poly(ribitol phosphate) wall teichoic acid biosynthesis I (B. subtilis) in an organism or community that the file does not name
Subsystem of GCA_006742065.1 (dienerlab/2026_strain_course), a genome-scale metabolic model of an organism or community that the file does not name. It holds 7 reactions and 16 genes.

1. ATP phosphohydrolase (protein-secreting), EC 7.1.2.2
   H2O + ATP -> Phosphate + H+ + ADP  (cytosol)
   Genes: AP019716_1_1082 or AP019716_1_420 or AP019716_1_1766 or AP019716_1_2068 or AP019716_1_2132 or AP019716_1_2152 or AP019716_1_2362 or AP019716_1_2780 or AP019716_1_2975 or AP019716_1_3200 or AP019716_1_736 or AP019717_1_501 or AP019717_1_607 or AP019717_1_76 or AP019717_1_78

2. UDP-N-acetyl-D-glucosamine 2-epimerase, EC 5.1.3.14
   H2O + UDP-N-acetylglucosamine -> UDP + N-Acetyl-D-mannosamine  (cytosol)

3. UDP-N-acetyl-D-glucosamine 2-epimerase, EC 5.1.3.14
   UDP-N-acetylglucosamine <-> UDP-N-acetyl-D-mannosamine  (cytosol)
   Genes: AP019716_1_413

4. N-acetyl-D-mannosamine N-acetylmannosaminohydrolase, EC 5.1.3.14
   H2O + UDP-N-acetyl-D-mannosamine -> UDP + N-Acetyl-D-mannosamine  (cytosol)
   Genes: AP019716_1_413

5. Teichoic acid (unsubstituted) export, EC 7.5.2.4
   Prenol-45n teichoic acid + Peptidoglycan polymer (n-1 subunits) <-> H+ + Undecaprenylphosphate + glycerol teichoic acid (n=45), linked, unsubstituted  (cytosol)
   Genes: AP019716_1_3200

6. Teichoic acid (glucose substituted) export, EC 7.5.2.4
   Peptidoglycan polymer (n-1 subunits) + Prenol-45n teichoic acid-glucose substituted <-> H+ + Undecaprenylphosphate + glycerol teichoic acid (n=45), linked, glucose substituted  (cytosol)
   Genes: AP019716_1_3200

7. Teichoic acid (D-alanine substituted) export, EC 7.5.2.4
   Peptidoglycan polymer (n-1 subunits) + Prenol-45n teichoic acid-alanine substituted <-> H+ + Undecaprenylphosphate + glycerol teichoic acid (n=45), linked, D-ala substituted  (cytosol)
   Genes: AP019716_1_3200